Pathway: Aminoacyl-tRNA biosynthesis - Chlamydia trachomatis F/SotonF3
KEGG pathway ctrf00970
Organism: Chlamydia trachomatis F/SotonF3 (Prokaryotes > Bacteria > Chlamydiota > Chlamydia)
Projected from a reference pathway through KEGG orthologs, so not all of it need apply to this organism.
Only part of this genome's gene assignments is listed here.
Class: Genetic Information Processing > Translation

Reactions
- L-Tyrosine => L-Tyrosyl-tRNA(Tyr). ATP + L-Tyrosine + tRNA(Tyr) <=> AMP + Diphosphate + L-Tyrosyl-tRNA(Tyr) (R02918, EC 6.1.1.1). Catalysed by tyrosyl-tRNA synthetase: SOTONF3_00066.
- L-Alanine => L-Alanyl-tRNA. ATP + L-Alanine + tRNA(Ala) <=> AMP + Diphosphate + L-Alanyl-tRNA (R03038, EC 6.1.1.7). Catalysed by alanyl-tRNA synthetase: SOTONF3_00798.
- L-Arginine => L-Arginyl-tRNA(Arg). ATP + L-Arginine + tRNA(Arg) <=> AMP + Diphosphate + L-Arginyl-tRNA(Arg) (R03646, EC 6.1.1.19). Catalysed by arginyl-tRNA synthetase: SOTONF3_00479.
- L-Asparaginyl-tRNA(Asn) => L-Aspartyl-tRNA(Asn). L-Asparaginyl-tRNA(Asn) + L-Glutamate + Orthophosphate + ADP <=> L-Aspartyl-tRNA(Asn) + L-Glutamine + ATP + H2O (R04212, EC 6.3.5.6). Catalysed by aspartyl-tRNA(Asn)/glutamyl-tRNA(Gln) amidotransferase subunit A: SOTONF3_00004; aspartyl-tRNA(Asn)/glutamyl-tRNA(Gln) amidotransferase subunit B: SOTONF3_00005; aspartyl-tRNA(Asn)/glutamyl-tRNA(Gln) amidotransferase subunit C: SOTONF3_00003.
- L-Cysteine => L-Cysteinyl-tRNA(Cys). ATP + L-Cysteine + tRNA(Cys) <=> AMP + Diphosphate + L-Cysteinyl-tRNA(Cys) (R03650, EC 6.1.1.16). Catalysed by cysteinyl-tRNA synthetase: SOTONF3_00835.
- Glutaminyl-tRNA => L-Glutamyl-tRNA(Gln). Glutaminyl-tRNA + L-Glutamate + Orthophosphate + ADP <=> L-Glutamyl-tRNA(Gln) + L-Glutamine + ATP + H2O (R03905, EC 6.3.5.7). Catalysed by aspartyl-tRNA(Asn)/glutamyl-tRNA(Gln) amidotransferase subunit A: SOTONF3_00004; aspartyl-tRNA(Asn)/glutamyl-tRNA(Gln) amidotransferase subunit B: SOTONF3_00005; aspartyl-tRNA(Asn)/glutamyl-tRNA(Gln) amidotransferase subunit C: SOTONF3_00003.
- Glycine => Glycyl-tRNA(Gly). ATP + Glycine + tRNA(Gly) <=> AMP + Diphosphate + Glycyl-tRNA(Gly) (R03654, EC 6.1.1.14). Catalysed by glycyl-tRNA synthetase: SOTONF3_00848.
- L-Histidine => L-Histidyl-tRNA(His). ATP + L-Histidine + tRNA(His) <=> AMP + Diphosphate + L-Histidyl-tRNA(His) (R03655, EC 6.1.1.21). Catalysed by histidyl-tRNA synthetase: SOTONF3_00575.
- L-Isoleucine => L-Isoleucyl-tRNA(Ile). ATP + L-Isoleucine + tRNA(Ile) <=> AMP + Diphosphate + L-Isoleucyl-tRNA(Ile) (R03656, EC 6.1.1.5). Catalysed by isoleucyl-tRNA synthetase: SOTONF3_00021.
- L-Leucine => L-Leucyl-tRNA. ATP + L-Leucine + tRNA(Leu) <=> AMP + Diphosphate + L-Leucyl-tRNA (R03657, EC 6.1.1.4). Catalysed by leucyl-tRNA synthetase: SOTONF3_00216.
- L-Lysine => L-Lysyl-tRNA. ATP + L-Lysine + tRNA(Lys) <=> AMP + Diphosphate + L-Lysyl-tRNA (R03658, EC 6.1.1.6). Catalysed by lysyl-tRNA synthetase, class II: SOTONF3_00834.
- L-Methionine => L-Methionyl-tRNA. ATP + L-Methionine + tRNA(Met) <=> AMP + Diphosphate + L-Methionyl-tRNA (R03659, EC 6.1.1.10). Catalysed by methionyl-tRNA synthetase: SOTONF3_00034.
- L-Methionyl-tRNA + 10-Formyltetrahydrofolate <=> Tetrahydrofolate + N-Formylmethionyl-tRNA (R03940, EC 2.1.2.9). Catalysed by methionyl-tRNA formyltransferase: SOTONF3_00561.
- L-Phenylalanine => L-Phenylalanyl-tRNA(Phe). ATP + L-Phenylalanine + tRNA(Phe) <=> AMP + Diphosphate + L-Phenylalanyl-tRNA(Phe) (R03660, EC 6.1.1.20). Catalysed by phenylalanyl-tRNA synthetase alpha chain: SOTONF3_00893; phenylalanyl-tRNA synthetase beta chain: SOTONF3_00502.
- L-Proline => L-Prolyl-tRNA(Pro). ATP + L-Proline + tRNA(Pro) <=> AMP + Diphosphate + L-Prolyl-tRNA(Pro) (R03661, EC 6.1.1.15). Catalysed by prolyl-tRNA synthetase: SOTONF3_00413.
- L-Serine => L-Seryl-tRNA(Ser). ATP + L-Serine + tRNA(Ser) <=> AMP + Diphosphate + L-Seryl-tRNA(Ser) (R03662, EC 6.1.1.11). Catalysed by seryl-tRNA synthetase: SOTONF3_00774.
- L-Threonine => L-Threonyl-tRNA(Thr). ATP + L-Threonine + tRNA(Thr) <=> AMP + Diphosphate + L-Threonyl-tRNA(Thr) (R03663, EC 6.1.1.3). Catalysed by threonyl-tRNA synthetase: SOTONF3_00613.
- L-Tryptophan => L-Tryptophanyl-tRNA(Trp). ATP + L-Tryptophan + tRNA(Trp) <=> AMP + Diphosphate + L-Tryptophanyl-tRNA(Trp) (R03664, EC 6.1.1.2). Catalysed by tryptophanyl-tRNA synthetase: SOTONF3_00617.
- L-Valine => L-Valyl-tRNA(Val). ATP + L-Valine + tRNA(Val) <=> AMP + Diphosphate + L-Valyl-tRNA(Val) (R03665, EC 6.1.1.9). Catalysed by valyl-tRNA synthetase: SOTONF3_00311.
- L-Aspartate => L-Aspartyl-tRNA(Asp). tRNA(Asp) + L-Aspartate + ATP <=> L-Aspartyl-tRNA(Asp) + Diphosphate + AMP (R05577, EC 6.1.1.12). Catalysed by aspartyl-tRNA synthetase: SOTONF3_00574.
- L-Glutamate => L-Glutamyl-tRNA(Glu). tRNA(Glu) + L-Glutamate + ATP <=> L-Glutamyl-tRNA(Glu) + Diphosphate + AMP (R05578, EC 6.1.1.17). Catalysed by glutamyl-tRNA synthetase: SOTONF3_00470.
- L-Serine => L-Seryl-tRNA(Sec). ATP + L-Serine + tRNA(Sec) <=> AMP + Diphosphate + L-Seryl-tRNA(Sec) (R08218, EC 6.1.1.11). Catalysed by seryl-tRNA synthetase: SOTONF3_00774.

Other genes on the map
- SOTONF3_00040: tRNA-Asn [K14220]
- SOTONF3_00785: tRNA-His [K14226]
- SOTONF3_00442: tRNA-Phe [K14231]
